One subsystem of Lactobacillus rhamnosus strain Lrh34 (Tjmoutinho/Lactobacillus), a genome-scale metabolic model of Lacticaseibacillus rhamnosus: 9 reactions and 12 genes.
The model file names no subsystems; reactions are grouped by the subsystem or pathway that their identifiers have in BiGG, VMH, KEGG or MetaCyc, so a group may be only a fragment of its pathway.

- H2O + 5-Methylthioadenosine <-> Adenine + 5-Methylthio-D-ribose in the cytosol. Methylthioadenosine methylthioribohydrolase (EC 3.2.2.16, 3.2.2.9), encoded by 47715_._151_._peg_._2973 and 47715_._151_._peg_._2973.
- H2O + S-Adenosyl-homocysteine <-> Adenine + S-Ribosylhomocysteine in the cytosol. S-Adenosyl-L-homocysteine homocysteinylribohydrolase (EC 3.2.2.9), encoded by 47715_._151_._peg_._2973 and 47715_._151_._peg_._2973.
- Homocysteine + 5-Methyltetrahydropteroyltri-L-glutamate <-> L-Methionine + Tetrahydropteroyltri-L-glutamate in the cytosol. 5-Methyltetrahydropteroyltri-L-glutamate:L-homocysteine S-methyltransferase (EC 2.1.1.14), encoded by 47715_._151_._peg_._127.
- H2O + ATP + L-Methionine -> Phosphate + PPi + S-Adenosyl-L-methionine + H+ in the cytosol. ATP:L-methionine S-adenosyltransferase (EC 2.5.1.6), encoded by 47715_._151_._peg_._872.
- L-Glutamate + 4-methylthio 2-oxobutyrate <-> 2-Oxoglutarate + L-Methionine in the cytosol. 2-keto-4-methylthiobutyrate transamination (EC 2.6.1.5, 2.6.1.57), encoded by 47715_._151_._peg_._1958.
- NAD + 3-Mercaptolactate <-> NADH + H+ + Mercaptopyruvate in the cytosol. 3-Mercaptolactate:NAD+ oxidoreductase (EC 1.1.1.27), encoded by 47715_._151_._peg_._116 or 47715_._151_._peg_._1315 or 47715_._151_._peg_._2224 or 47715_._151_._peg_._2432.
- Succinyl-CoA + L-Homoserine -> CoA + O-Succinyl-L-homoserine in the cytosol. Succinyl-CoA:L-homoserine O-succinyltransferase (EC 2.3.1.46), encoded by 47715_._151_._peg_._1088.
- H2S + O-Acetyl-L-serine -> Acetate + L-Cysteine in the cytosol. O3-acetyl-L-serine:hydrogen-sulfide 2-amino-2-carboxyethyltransferase (EC 2.5.1.47, 2.5.1.65), encoded by 47715_._151_._peg_._1089.
- H2O + L-Cysteine -> NH3 + Pyruvate + H+ + H2S in the cytosol. L-Cysteine hydrogen-sulfide-lyase (deaminating; pyruvate-forming) (EC 4.1.99.1, 4.4.1.1, 4.4.1.28), encoded by 47715_._151_._peg_._1092 or 47715_._151_._peg_._858.

Subsystem: Cysteine and methionine metabolism